Cysteine Metabolism in an organism or community that the file does not name
Subsystem of ECOR31_model (tsuruubi/ECORMA), a genome-scale metabolic model of an organism or community that the file does not name. It holds 14 reactions and 31 genes.
The model file names no subsystems; reactions are grouped by the subsystem or pathway that their identifiers have in BiGG, VMH, KEGG or MetaCyc, so a group may be only a fragment of its pathway.

reaction | equation | compartment | EC | gene rule | PMID
Alanyl aminopeptidase (cys-gly) | Cys Gly + H2O → L-Cysteine + Glycine | cytosol | 3.4.11.1, 3.4.11.2, 3.4.11.23, 3.4.13.-, 3.4.13.18 | ECOR31_cds_0243 or ECOR31_cds_0763 or ECOR31_cds_2928 or ECOR31_cds_2935 or ECOR31_cds_3415 or ECOR31_cds_4054 or ECOR31_cds_4466 | -
Cysteine Desulfhydrase | L-Cysteine + H2O → Hydrogen sulfide + Ammonium + Pyruvate | cytosol | 4.4.1.1, 4.4.1.28, 4.4.1.8 | ECOR31_cds_2169 or ECOR31_cds_3223 | -
Cysteine synthase | O-Acetyl-L-serine + Hydrogen sulfide → Acetate + L-Cysteine + H+ | cytosol | 2.5.1.47, 2.5.1.65 | ECOR31_cds_3532 or ECOR31_cds_3538 | -
Cysteine desulfurase | L-Cysteine ⇌ L-Alanine + Sulfur | cytosol | - | ECOR31_cds_2935 | -
Cysteine transaminase | 2-Oxoglutarate + L-Cysteine → L-Glutamate + Mercaptopyruvate | cytosol | 2.6.1.1, 2.6.1.3 | ECOR31_cds_0248 | -
3-mercaptopyruvate sulfurtransferase | Hydrogen cyanide + Mercaptopyruvate → H+ + Pyruvate + Thiocyanate | cytosol | 2.8.1.2 | ECOR31_cds_2926 | -
D-cysteine desulfhydrase | D-Cysteine + H2O → Hydrogen sulfide + Ammonium + Pyruvate | cytosol | 4.4.1.15 | ECOR31_cds_0730 | -
Sulfate adenyltransferase | ATP + GTP + H2O + Sulfate → Adenosine 5'-phosphosulfate + GDP + Phosphate + Diphosphate | cytosol | 2.7.7.4 | ECOR31_cds_1126 or (ECOR31_cds_1125 and ECOR31_cds_1126) | -
Adenylyl-sulfate kinase | Adenosine 5'-phosphosulfate + ATP → ADP + H+ + 3'-Phosphoadenylyl sulfate | cytosol | 2.7.1.25 | ECOR31_cds_1124 | -
Phosphoadenylyl-sulfate reductase (thioredoxin) | 3'-Phosphoadenylyl sulfate + Reduced thioredoxin → 2 H+ + Adenosine 3',5'-bisphosphate + Sulfite + Oxidized thioredoxin | cytosol | 1.8.4.8 | ECOR31_cds_1137 or ECOR31_cds_1906 or ECOR31_cds_4577 or (ECOR31_cds_1137 and ECOR31_cds_2992) or (ECOR31_cds_1137 and ECOR31_cds_3340) | -
3',5'-bisphosphate nucleotidase | H2O + Adenosine 3',5'-bisphosphate → AMP + Phosphate | cytosol | 3.1.3.7, 3.1.3.97 | ECOR31_cds_3371 | -
Sulfite reductase (NADPH2) | 5 H+ + 3 NADPH + Sulfite → 3 H2O + Hydrogen sulfide + 3 NADP+ | cytosol | 1.8.1.2 | ECOR31_cds_1138 and ECOR31_cds_1139 | -
Phosphoadenylyl-sulfate reductase (glutaredoxin) | Glutaredoxin (reduced) + 3'-Phosphoadenylyl sulfate → Glutaredoxin (oxidized) + 2 H+ + Adenosine 3',5'-bisphosphate + Sulfite | cytosol | 1.8.4.8 | ECOR31_cds_1137 or (ECOR31_cds_0085 and ECOR31_cds_1137) or (ECOR31_cds_0331 and ECOR31_cds_1137) or (ECOR31_cds_0461 and ECOR31_cds_1137) or (ECOR31_cds_1137 and ECOR31_cds_3783) | -
Serine O-acetyltransferase | Acetyl-CoA + L-Serine ⇌ O-Acetyl-L-serine + CoA | cytosol | 2.3.1.30 | ECOR31_cds_2327 or ECOR31_cds_3780 | -